Cardiolipin Biosynthesis CL(i-13:0/15:0/a-17:0/a-25:0) (SMP0232808)

Organism: Homo sapiens
Category: Metabolite Pathway / Metabolic

Reactions among these elements:
1. Dihydroxyacetone phosphate + NADH => Glycerol 3-phosphate + NAD; catalysed by Glycerol-3-phosphate dehydrogenase [NAD(+)], cytoplasmic (GPD1)
2. Isotridecanoyl-CoA + Glycerol 3-phosphate => Coenzyme A + LysoPA(i-13:0/0:0); catalysed by Glycerol-3-phosphate acyltransferase (GPAM)

Proteins:
Glycerol-3-phosphate dehydrogenase [NAD(+)], cytoplasmic (GPD1, P21695); 1-Acyl-sn-glycerol-3-phosphate acyltransferase epsilon (AGPAT5, Q9NUQ2); Phosphatidate cytidylyltransferase 2 (CDS2, O95674); CDP-diacylglycerol--glycerol-3-phosphate 3-phosphatidyltransferase, mitochondrial (PGS1, Q32NB8); Phosphatidylglycerophosphatase and protein-tyrosine phosphatase 1 (PTPMT1, Q8WUK0); Cardiolipin synthase (CRLS1, Q9UJA2); Glycerol-3-phosphate acyltransferase

Genes in the diagram:
GPAM

Metabolites:
CDP-DG(a-17:0/a-25:0); Coenzyme A; Cytidine monophosphate; Cytidine triphosphate; Dihydroxyacetone phosphate; Glycerol 3-phosphate; Hydrogen Ion; Isotridecanoyl-CoA; LysoPA(i-13:0/0:0); NAD; NADH; Pentadecanoyl-CoA; PG(16:0/16:0); Phosphate; Pyrophosphate; Water

Summary:
Cardiolipin (CL) is an important component of the inner mitochondrial membrane where it constitutes about 20% of the total lipid composition. It is essential for the optimal function of numerous enzymes that are involved in mitochondrial energy metabolism (Wikipedia). Cardiolipin biosynthesis occurs mainly in the mitochondria, but there also exists an alternative synthesis route for CDP-diacylglycerol that takes place in the endoplasmic reticulum. This second route may supplement this pathway. All membrane-localized enzymes are coloured dark green in the image. First, dihydroxyacetone phosphate (or glycerone phosphate) from glycolysis is used by the cytosolic enzyme glycerol-3-phosphate dehydrogenase [NAD(+)] to synthesize sn-glycerol 3-phosphate. Second, the mitochondrial outer membrane enzyme glycerol-3-phosphate acyltransferase esterifies an acyl-group to the sn-1 position of sn-glycerol 3-phosphate to form 1-acyl-sn-glycerol 3-phosphate (lysophosphatidic acid or LPA). Third, the enzyme 1-acyl-sn-glycerol-3-phosphate acyltransferase converts LPA into phosphatidic acid (PA or 1,2-diacyl-sn-glycerol 3-phosphate) by esterifying an acyl-group to the sn-2 position of the glycerol backbone. PA is then transferred to the inner mitochondrial membrane to continue cardiolipin synthesis. Fourth, magnesium-dependent phosphatidate cytidylyltransferase catalyzes the conversion of PA into CDP-diacylglycerol. Fifth, CDP-diacylglycerol--glycerol-3-phosphate 3-phosphatidyltransferase synthesizes phosphatidylglycerophosphate (PGP). Sixth, phosphatidylglycerophosphatase and protein-tyrosine phosphatase dephosphorylates PGP to form phosphatidylglycerol (PG). Last, cardiolipin synthase catalyzes the synthesis of cardiolipin by transferring a phosphatidyl group from a second CDP-diacylglycerol to PG. It requires a divalent metal cation cofactor.

References:
PMID 16678169, PMID 21173190, PMID 22409430, PMID 18238778, PMID 16460752, PMID 24549054, PMID 7772607, PMID 14702039, PMID 17974005